Polyketide sugar unit biosynthesis - Streptococcus suis ST3 (serotype 3)
KEGG pathway sst00523
Organism: Streptococcus suis ST3 (serotype 3) (Prokaryotes > Bacteria > Bacilli > Streptococcus)
The steps and any description are KEGG's general ones. This genome's genes are matched to them by orthology.
Class: Metabolism > Metabolism of terpenoids and polyketides

dTDP-L-Rha biosynthesis, Glc-1P => dTDP-L-Rha (module M00793, complete in this genome)
(1) D-Glucose 1-phosphate => dTDP-glucose. dTTP + D-Glucose 1-phosphate <=> Diphosphate + dTDP-glucose (R02328, EC 2.7.7.24). Catalysed by glucose-1-phosphate thymidylyltransferase: rmlA (SSUST3_0685).
(2) dTDP-glucose => dTDP-4-oxo-6-deoxy-D-glucose. dTDP-glucose <=> dTDP-4-oxo-6-deoxy-D-glucose + H2O (R06513, EC 4.2.1.46). Catalysed by dTDP-glucose 4,6-dehydratase: SSUST3_0688.
(3) dTDP-4-oxo-6-deoxy-D-glucose <=> dTDP-4-dehydro-beta-L-rhamnose (R06514, EC 5.1.3.13). Catalysed by dTDP-4-dehydrorhamnose 3,5-epimerase: rmlC (SSUST3_0686).
(4) dTDP-4-dehydro-beta-L-rhamnose => dTDP-L-rhamnose. dTDP-L-rhamnose + NADP+ <=> dTDP-4-dehydro-beta-L-rhamnose + NADPH + H+ (R02777, EC 1.1.1.133). Catalysed by dTDP-4-dehydrorhamnose reductase: rmlD (SSUST3_0689).

Modules complete in this genome
dTDP-L-Rha biosynthesis, Glc-1P => dTDP-L-Rha (M00793)
